Pathway: Pertussis - Burkholderia cenocepacia HI2424
KEGG pathway bch05133
Organism: Burkholderia cenocepacia HI2424 (Prokaryotes > Bacteria > Betaproteobacteria > Burkholderia)
The steps and any description are KEGG's general ones. This genome's genes are matched to them by orthology.
Class: Human Diseases > Infectious disease: bacterial

Pertussis, also known as whooping cough, is an acute respiratory infectious disease caused by a bacteria called Bordetella Pertussis. The characteristic symptoms are paroxysmal cough, inspiratory wheezing and post-tussive vomiting. Following the inhalation of respiratory secretions from an infected individual, bacteria enter the upper respiratory tract and adhere to epithelial cells. Several adhesion factors have been implicated: the filamentous hemagglutinin (FHA), fimbriae, and pertactin (Prn). Pertussis toxin (Ptx) and adenylate cyclase toxin (ACT) have been identified so far as major protein toxins of B. pertussis. PTX is a hexameric AB5-type exotoxin. Catalytic A subunit catalyzes the ADP-ribosylation of the Gi subunits of the heterotrimeric G protein, then inhibits multiple downstream pathways. ACT is able to penetrate the cytoplasmic membrane of host cells and becomes activated through the cleavage and the binding of calmodulin (CaM). Activated ACT converts ATP to cyclic AMP and subverts cellular signaling pathways.

Interactions and regulation (reference wiring, genes placed by orthology)
- Bcen2424_1626 [fimA]/Bcen2424_1629 [fimA] is linked to Heparin (relation type not given).

Genes
- Bcen2424_1626: Fimbrial protein [K07345]
- Bcen2424_1629: fimbrial protein [K07345]
- Bcen2424_4184: outer membrane efflux protein [K12340]
- Bcen2424_4722: outer membrane efflux protein [K12340]
